One subsystem of MALME_3M (SysBioChalmers/EnzymeConstrained_humanModels), a genome-scale metabolic model of Homo sapiens: 25 reactions and 7 genes.

- GTP + H2O → 6-[(1S,2R)-1,2-dihydroxy-3-triphosphooxypropyl]-7,8-dihydropterin + formate + H+ in the cytosol. HMR_4160 (EC 3.5.4.16), encoded by GCH1. PMID 10727395.
- 6-[(1S,2R)-1,2-dihydroxy-3-triphosphooxypropyl]-7,8-dihydropterin → 6-pyruvoyltetrahydropterin + triphosphate in the cytosol. HMR_4163 (EC 4.2.3.12), encoded by PTS. PMID 7493990.
- 6-pyruvoyltetrahydropterin + 2 H+ + 2 NADPH ⇌ 2 NADP+ + tetrahydrobiopterin in the cytosol. HMR_4165 (EC 1.1.1.153), encoded by SPR.
- dihydrobiopterin + H+ + NADPH ⇌ NADP+ + tetrahydrobiopterin in the cytosol. HMR_4523 (EC 1.5.1.34), encoded by QDPR. PMID 7317032.
- 6-pyruvoyltetrahydropterin + H+ + NADPH → 6-lactoyl-5,6,7,8-tetrahydropterin + NADP+ in the cytosol. HMR_4166 (EC 1.1.1.153, 1.1.1.220), encoded by SPR. PMID 1883349, 2511841.
- 6-lactoyl-5,6,7,8-tetrahydropterin + H+ + NADPH → NADP+ + tetrahydrobiopterin in the cytosol. HMR_4167 (EC 1.1.1.153), encoded by SPR. PMID 1883349.
- 6-[(1S,2R)-1,2-dihydroxy-3-triphosphooxypropyl]-7,8-dihydropterin + 3 H2O → dihydroneopterin + 2 H+ + 3 Pi in the cytosol. 2-Amino-4-Hydroxy-6- (Erythro-1, 2, 3-Trihydroxypropyl) Dihydropteridine Triphosphate Phosphohydrolase (Alkaline Optimum) (EC 3.1.3.1), encoded by ALPL. PMID 1730777.
- 2,5-diamino-6-(5-triphosphoryl-3,4-trihydroxy-2-oxopentyl)-amino-4-oxopyrimidine ⇌ 6-[(1S,2R)-1,2-dihydroxy-3-triphosphooxypropyl]-7,8-dihydropterin + H2O in the cytosol. HMR_4817 (EC 3.5.4.16), encoded by GCH1. PMID 10727395.
- 2,5-diaminopyrimidine nucleoside triphosphate + formate + H+ ⇌ formamidopyrimidine nucleoside triphosphate + H2O in the cytosol. HMR_4833 (EC 3.5.4.16), encoded by GCH1. PMID 10727395.
- GTP + H2O → 6-[(1S,2R)-1,2-dihydroxy-3-triphosphooxypropyl]-7,8-dihydropterin + formate + H+ in the nucleus. HMR_4162 (EC 3.5.4.16), encoded by GCH1. PMID 10727395.
- 2,5-diamino-6-(5-triphosphoryl-3,4-trihydroxy-2-oxopentyl)-amino-4-oxopyrimidine ⇌ 6-[(1S,2R)-1,2-dihydroxy-3-triphosphooxypropyl]-7,8-dihydropterin + H2O in the nucleus. HMR_4818 (EC 3.5.4.16), encoded by GCH1. PMID 10727395.
- 6-[(1S,2R)-1,2-dihydroxy-3-triphosphooxypropyl]-7,8-dihydropterin → 6-pyruvoyltetrahydropterin + triphosphate in the nucleus. HMR_8738 (EC 4.2.3.12), encoded by PTS.
- 6-pyruvoyltetrahydropterin + 2 H+ + 2 NADPH → 2 NADP+ + tetrahydrobiopterin in the nucleus. HMR_8739 (EC 1.1.1.153), encoded by SPR.
- 2,5-diaminopyrimidine nucleoside triphosphate + formate + H+ ⇌ formamidopyrimidine nucleoside triphosphate + H2O in the nucleus. HMR_4834 (EC 3.5.4.16), encoded by GCH1. PMID 10727395.
- GTP + H2O → formamidopyrimidine nucleoside triphosphate in the cytosol. HMR_4169 (EC 3.5.4.16), encoded by GCH1. PMID 10727395.
- GTP + H2O → formamidopyrimidine nucleoside triphosphate in the nucleus. HMR_4170 (EC 3.5.4.16), encoded by GCH1. PMID 10727395.
- 4alpha-hydroxytetrahydrobiopterin ⇌ H2O + O2-4a-cyclic-tetrahydrobiopterin in the cytosol. HMR_4539 (EC 4.2.1.96), encoded by PCBD2 or PCBD1. PMID 10727395, 8921004.
- O2-4a-cyclic-tetrahydrobiopterin ⇌ quinonoid dihydrobiopterin in the cytosol. HMR_4541 (EC 4.2.1.96), encoded by PCBD2 or PCBD1.
- 4alpha-hydroxytetrahydrobiopterin ⇌ H2O + quinonoid dihydrobiopterin in the cytosol. HMR_4543 (EC 4.2.1.96), encoded by PCBD2 or PCBD1. PMID 1988938, 1355046, 10727395.
- 4alpha-hydroxytetrahydrobiopterin ⇌ H2O + O2-4a-cyclic-tetrahydrobiopterin in the nucleus. HMR_4540 (EC 4.2.1.96), encoded by PCBD2 or PCBD1. PMID 10727395, 8921004.
- O2-4a-cyclic-tetrahydrobiopterin ⇌ quinonoid dihydrobiopterin in the nucleus. HMR_4542 (EC 4.2.1.96), encoded by PCBD2 or PCBD1. PMID 8921004.
- 4alpha-hydroxytetrahydrobiopterin ⇌ H2O + quinonoid dihydrobiopterin in the nucleus. HMR_4544 (EC 4.2.1.96), encoded by PCBD2 or PCBD1. PMID 1988938, 1355046, 10727395.
- 2,5-diamino-6-(5-triphosphoryl-3,4-trihydroxy-2-oxopentyl)-amino-4-oxopyrimidine ⇌ 2,5-diaminopyrimidine nucleoside triphosphate in the cytosol. HMR_4835 (EC 3.5.4.16), encoded by GCH1. PMID 10727395.
- 2,5-diamino-6-(5-triphosphoryl-3,4-trihydroxy-2-oxopentyl)-amino-4-oxopyrimidine ⇌ 2,5-diaminopyrimidine nucleoside triphosphate in the nucleus. HMR_4836 (EC 3.5.4.16), encoded by GCH1. PMID 10727395.
- 4alpha-hydroxytetrahydrobiopterin → dihydrobiopterin + H2O in the cytosol. HMR_8538 (EC 4.2.1.96), encoded by PCBD2 or PCBD1.

Genes: GCH1, PTS, SPR, QDPR, PCBD2, PCBD1, ALPL

Subsystem: Biopterin metabolism